1126011.4 (emmamglass/PATHGENN): Glyoxylate and dicarboxylate metabolism
Organism: Listeria monocytogenes 07PF0776
6 reactions and 15 genes.
The model file names no subsystems; reactions are grouped by the subsystem or pathway that their identifiers have in BiGG, VMH, KEGG or MetaCyc, so a group may be only a fragment of its pathway.
Identifiers like lwi:UE46_00685 are KEGG genes, often of other species, which seem to stand in for this genome's matching genes.

reaction | equation | compartment | EC | gene rule | PMID
rxn35247_c: Phosphoglycolate Phosphatase, Glyoxysomal | 2-Phosphoglycolate + H2O -> Glycolate + Phosphate | cytosol | 3.1.3.18 | lwi:UE46_00685 or lsi:HN6_01249 | -
rxn34300_c: Glycolate dehydrogenase (NAD) | NAD + Glycolate <-> Glyoxalate + NADH + H+ | cytosol | 1.1.1.26, 1.1.1.29, 1.1.99.14 | kge:TQ33_0084 or lmc:Lm4b_00084 | -
rxn19763_c: Aminomethyltransferase | NAD + Glycine + Tetrahydrofolate <-> NADH + CO2 + NH3 + 5-10-Methylenetetrahydrofolate | cytosol | 1.4.4.2, 1.8.1.4, 2.1.2.10 | lmoe:BN418_1273 or lmc:Lm4b_01357 or lmc:Lm4b_01356 or lmf:LMOf2365_2396 or lmf:LMOf2365_1388 or lmc:Lm4b_01358 | -
rxn33328_c: Nad+ Oxidoreductase | NAD + Formate -> NADH + CO2 | cytosol | 1.17.1.9, 1.2.1.2 | mff:MFFC18_30690 or lmc:Lm4b_02553 | -
rxn31381_c: CAT | 2 H2O2 -> 2 H2O + O2 | cytosol | 1.11.1.21, 1.11.1.6 | rsa:RSal33209_0845 or lmc:Lm4b_02761 | -
rxn01015_c: Hydroxypyruvate Aldose-Ketose-Isomerase | Hydroxypyruvate <-> Tartronate semialdehyde | cytosol | 5.3.1.22 | cohn:KCTCHS21_10200 | -